A KEGG organism pathway
Organism: Brevundimonas sp. M20 (Prokaryotes > Bacteria > Alphaproteobacteria > Brevundimonas)
Projected from a reference pathway through KEGG orthologs, so not all of it need apply to this organism.
Only part of this genome's gene assignments is listed here.

[Reactions]
- 5,10-Methylenetetrahydrofolate <=> 5,10-Methenyltetrahydrofolate. 5,10-Methylenetetrahydrofolate + NADP+ <=> 5,10-Methenyltetrahydrofolate + NADPH (R01220, EC 1.5.1.5). Catalysed by methylenetetrahydrofolate dehydrogenase (NADP+) / methenyltetrahydrofolate cyclohydrolase: folD (FKQ52_09710).
- 5,10-Methenyltetrahydrofolate <=> 10-Formyltetrahydrofolate. 5,10-Methenyltetrahydrofolate + H2O <=> 10-Formyltetrahydrofolate + H+ (R01655, EC 3.5.4.9). Catalysed by methylenetetrahydrofolate dehydrogenase (NADP+) / methenyltetrahydrofolate cyclohydrolase: folD.
- L-Cystathionine => L-Cysteine. L-Cystathionine + H2O <=> L-Cysteine + Ammonia + 2-Oxobutanoate (R01001, EC 4.4.1.1). Catalysed by cystathionine gamma-lyase: FKQ52_06030.
- 5-Methyltetrahydrofolate <=> Tetrahydrofolate. 5-Methyltetrahydrofolate + L-Homocysteine <=> Tetrahydrofolate + L-Methionine (R00946, EC 2.1.1.13). Catalysed by 5-methyltetrahydrofolate--homocysteine methyltransferase: metH (FKQ52_06460).
- Tetrahydrofolate <=> 5,10-Methylenetetrahydrofolate. [Protein]-S8-aminomethyldihydrolipoyllysine + Tetrahydrofolate <=> Dihydrolipoylprotein + 5,10-Methylenetetrahydrofolate + Ammonia (R04125, EC 2.1.2.10). Catalysed by glycine cleavage system T protein (aminomethyltransferase): gcvT (FKQ52_12545).
- 5,10-Methylenetetrahydrofolate => 5-Methyltetrahydrofolate. 5-Methyltetrahydrofolate + NAD+ <=> 5,10-Methylenetetrahydrofolate + NADH + H+ (R07168, EC 1.5.1.54). Catalysed by methylenetetrahydrofolate reductase (NADH): metF (FKQ52_06470).
- 5,10-Methenyltetrahydrofolate => Folinic acid. Folinic acid <=> 5,10-Methenyltetrahydrofolate + H2O (R02300, EC 2.1.2.10). Catalysed by glycine cleavage system T protein (aminomethyltransferase): gcvT.
- 10-Formyltetrahydrofolate <=> Tetrahydrofolate. 10-Formyltetrahydrofolate + 1-(5'-Phosphoribosyl)-5-amino-4-imidazolecarboxamide <=> Tetrahydrofolate + 1-(5'-Phosphoribosyl)-5-formamido-4-imidazolecarboxamide (R04560, EC 2.1.2.3). Catalysed by phosphoribosylaminoimidazolecarboxamide formyltransferase / IMP cyclohydrolase: purH (FKQ52_00055).

[Other genes on the map]
- lpdA (FKQ52_02425): dihydrolipoyl dehydrogenase [K00382; EC 1.8.1.4]
- lpdA (FKQ52_07510): dihydrolipoyl dehydrogenase [K00382; EC 1.8.1.4]
- lpdA (FKQ52_15775): dihydrolipoyl dehydrogenase [K00382; EC 1.8.1.4]
- gcvH (FKQ52_12550): glycine cleavage system H protein [K02437]

This pathway is One carbon pool by folate - Brevundimonas sp. M20.
KEGG pathway breu00670
Class: Metabolism > Metabolism of cofactors and vitamins
